One subsystem of azospira_genomic (mishakula-group/community_sampling), a genome-scale metabolic model of an organism or community that the file does not name: 3 reactions and 1 gene.
The model file names no subsystems; reactions are grouped by the subsystem or pathway that their identifiers have in BiGG, VMH, KEGG or MetaCyc, so a group may be only a fragment of its pathway.

- NAD0 [oryzae_c] + CoA0 [oryzae_c] + 3-Oxopropanoate0 [oryzae_c] + 0.01 oryzae_MMSAD3_oryzae_c upper bound [fraction_reaction] => CO20 [oryzae_c] + NADH0 [oryzae_c] + Acetyl-CoA0 [oryzae_c]. 3-Oxopropanoate:NAD+ oxidoreductase (decarboxylating, CoA-acetylating) (EC 1.2.1.18), encoded by oryzae_NC_016616_1_445448_444015. KEGG R00705; MetaNetX MNXR101665.
- NADP0 [oryzae_c] + CoA0 [oryzae_c] + 3-Oxopropanoate0 [oryzae_c] + 0.01 oryzae_rxn00502_oryzae_c0_oryzae_c upper bound [fraction_reaction] => CO20 [oryzae_c] + NADPH0 [oryzae_c] + Acetyl-CoA0 [oryzae_c]. 3-Oxopropanoate:NADP+ oxidoreductase (decarboxylating, CoA-acetylating) (EC 1.2.1.18), encoded by oryzae_NC_016616_1_445448_444015. KEGG R00706; MetaNetX MNXR106650.
- NADP0 [oryzae_c] + CoA0 [oryzae_c] + 3-Oxopropanoate0 [oryzae_c] + 0.01 oryzae_rxn00532_oryzae_c0_oryzae_c upper bound [fraction_reaction] <=> H+0 [oryzae_c] + NADPH0 [oryzae_c] + Malonyl-CoA0 [oryzae_c] + 0.01 oryzae_rxn00532_oryzae_c0_oryzae_c lower bound [fraction_reaction]. 3-oxopropanoate:NADP+ oxidoreductase (CoA-malonylating) (EC 1.2.1.18), encoded by oryzae_NC_016616_1_445448_444015. KEGG R00740; MetaNetX MNXR106663.

Subsystem: myo-inositol degradation I